6-gingerol analog biosynthesis (engineered) in an organism or community that the file does not name
Subsystem of TRUNC_050 (petemeng/metagenomics-best-practices), a genome-scale metabolic model of an organism or community that the file does not name. It holds 33 reactions and 1 gene.

- ATP + CoA + Butyrate => H+ + AMP + PPi + Butyryl-CoA in the cytosol. Butanoate:CoA ligase (AMP-forming) (EC 6.2.1.2, 6.2.1.3), encoded by TRUNC_050__k141_30242_2.
- ATP + CoA + Palmitate => H+ + AMP + PPi + Palmitoyl-CoA in the cytosol. Palmitate:CoA ligase (AMP-forming) (EC 6.2.1.2, 6.2.1.3), encoded by TRUNC_050__k141_30242_2.
- ATP + CoA + fa1 => AMP + PPi + fa1coa in the cytosol. FACOAL140(ISO) (EC 6.2.1.2, 6.2.1.3), encoded by TRUNC_050__k141_30242_2.
- ATP + CoA + fa4 => AMP + PPi + fa4coa in the cytosol. FACOAL150(anteiso) (EC 6.2.1.2, 6.2.1.3), encoded by TRUNC_050__k141_30242_2.
- ATP + CoA + fa3 => AMP + PPi + fa3coa in the cytosol. FACOAL150(ISO) (EC 6.2.1.2, 6.2.1.3), encoded by TRUNC_050__k141_30242_2.
- ATP + CoA + fa6 => AMP + PPi + fa6coa in the cytosol. FACOAL160(ISO) (EC 6.2.1.2, 6.2.1.3), encoded by TRUNC_050__k141_30242_2.
- ATP + CoA + fa12 => AMP + PPi + fa12coa in the cytosol. FACOAL170(anteiso) (EC 6.2.1.2, 6.2.1.3), encoded by TRUNC_050__k141_30242_2.
- ATP + CoA + fa11 => AMP + PPi + fa11coa in the cytosol. FACOAL170(ISO) (EC 6.2.1.2, 6.2.1.3), encoded by TRUNC_050__k141_30242_2.
- ATP + CoA + Myristic acid => H+ + AMP + PPi + Myristoyl-CoA in the cytosol. acyl-coenzyme A ligase (EC 6.2.1.2, 6.2.1.3), encoded by TRUNC_050__k141_30242_2.
- ATP [cytosol] + CoA [cytosol] + H+ [extracellular space] + Decanoate [extracellular space] => 2 H+ [cytosol] + AMP [cytosol] + PPi [cytosol] + Decanoyl-CoA [cytosol]. fatty-acid-CoA ligase (decanoate transport via vectoral Co-A coupling) (EC 6.2.1.2, 6.2.1.3), encoded by TRUNC_050__k141_30242_2.
- ATP [cytosol] + CoA [cytosol] + H+ [extracellular space] + ddca [extracellular space] => 2 H+ [cytosol] + AMP [cytosol] + PPi [cytosol] + Lauroyl-CoA [cytosol]. fatty-acid-CoA ligase (dodecanoate transport via vectoral Co-A coupling) (EC 6.2.1.2, 6.2.1.3), encoded by TRUNC_050__k141_30242_2.
- ATP [cytosol] + CoA [cytosol] + H+ [extracellular space] + Myristic acid [extracellular space] => 2 H+ [cytosol] + AMP [cytosol] + PPi [cytosol] + Myristoyl-CoA [cytosol]. fatty-acid-CoA ligase (tetradecanoate transport via vectoral Co-A coupling) (EC 6.2.1.2, 6.2.1.3), encoded by TRUNC_050__k141_30242_2.
- ATP [cytosol] + CoA [cytosol] + H+ [extracellular space] + tetradecenoate [extracellular space] => H+ [cytosol] + AMP [cytosol] + PPi [cytosol] + Tetradecenoyl-CoA [cytosol]. fatty-acid-CoA ligase (tetradecenoate transport via vectoral Co-A coupling) (EC 6.2.1.2, 6.2.1.3), encoded by TRUNC_050__k141_30242_2.
- ATP [cytosol] + CoA [cytosol] + H+ [extracellular space] + Palmitate [extracellular space] => 2 H+ [cytosol] + AMP [cytosol] + PPi [cytosol] + Palmitoyl-CoA [cytosol]. fatty-acid-CoA ligase (hexadecanoate transport via vectoral Co-A coupling) (EC 6.2.1.2, 6.2.1.3), encoded by TRUNC_050__k141_30242_2.
- ATP [cytosol] + CoA [cytosol] + H+ [extracellular space] + hexadecenoate [extracellular space] => H+ [cytosol] + AMP [cytosol] + PPi [cytosol] + Hexadecenoyl-CoA [cytosol]. fatty-acid-CoA ligase (hexadecenoate transport via vectoral Co-A coupling) (EC 6.2.1.2, 6.2.1.3), encoded by TRUNC_050__k141_30242_2.
- ATP [cytosol] + CoA [cytosol] + H+ [extracellular space] + ocdca [extracellular space] => 2 H+ [cytosol] + AMP [cytosol] + PPi [cytosol] + strcoa [cytosol]. fatty-acid-CoA ligase (octadecanoate transport via vectoral Co-A coupling) (EC 6.2.1.2, 6.2.1.3), encoded by TRUNC_050__k141_30242_2.
- ATP [cytosol] + CoA [cytosol] + H+ [extracellular space] + octadecenoate [extracellular space] => H+ [cytosol] + AMP [cytosol] + PPi [cytosol] + Octadecenoyl-CoA [cytosol]. fatty-acid-CoA ligase (octadecenoate transport via vectoral Co-A coupling) (EC 6.2.1.2, 6.2.1.3), encoded by TRUNC_050__k141_30242_2.
- ATP [cytosol] + CoA [cytosol] + H+ [extracellular space] + Hexanoate [extracellular space] => 2 H+ [cytosol] + AMP [cytosol] + PPi [cytosol] + Hexanoyl-CoA [cytosol]. fatty-acid-CoA ligase (hexanoate transport via vectoral Co-A coupling) (EC 6.2.1.2, 6.2.1.3), encoded by TRUNC_050__k141_30242_2.
- ATP [cytosol] + CoA [cytosol] + H+ [extracellular space] + octanoate [extracellular space] => 2 H+ [cytosol] + AMP [cytosol] + PPi [cytosol] + Octanoyl-CoA [cytosol]. fatty-acid-CoA ligase (octanoate transport via vectoral Co-A coupling) (EC 6.2.1.2, 6.2.1.3), encoded by TRUNC_050__k141_30242_2.
- ATP + CoA + octanoate => H+ + AMP + PPi + Octanoyl-CoA in the cytosol. octanoyl-CoA ligase (EC 6.2.1.2, 6.2.1.3), encoded by TRUNC_050__k141_30242_2.
- ATP + CoA + octadecynoate => AMP + PPi + Octadecynoyl-CoA in the cytosol. fatty-acid--CoA ligase (octadecynoate) (EC 6.2.1.2, 6.2.1.3), encoded by TRUNC_050__k141_30242_2.
- ATP + CoA + ocdca => H+ + AMP + PPi + strcoa in the cytosol. acyl-coenzyme A ligase (EC 6.2.1.2, 6.2.1.3), encoded by TRUNC_050__k141_30242_2.
- ATP + CoA + ddca => H+ + AMP + PPi + Lauroyl-CoA in the cytosol. acyl-coenzyme A ligase (EC 6.2.1.2, 6.2.1.3), encoded by TRUNC_050__k141_30242_2.
- ATP + CoA + Decanoate => H+ + AMP + PPi + Decanoyl-CoA in the cytosol. fatty-acid--CoA ligase (decanoate), peroxisomal (EC 6.2.1.2, 6.2.1.3), encoded by TRUNC_050__k141_30242_2.
- ATP + CoA + Fatty acid (Iso-C16:1) <=> H+ + AMP + PPi + Iso-C16:1 CoA in the cytosol. fatty-acid--CoA ligase (Iso-C16:1) (EC 6.2.1.2, 6.2.1.3), encoded by TRUNC_050__k141_30242_2.
- ATP + CoA + Fatty acid (Anteiso-C17:1) <=> H+ + AMP + PPi + Anteiso-C17:1 CoA in the cytosol. fatty-acid--CoA ligase (anteiso-C17:1) (EC 6.2.1.2, 6.2.1.3), encoded by TRUNC_050__k141_30242_2.
- ATP + CoA + Fatty acid (Iso-C17:1) <=> H+ + AMP + PPi + Iso-C17:1 CoA in the cytosol. fatty-acid--CoA ligase (Iso-C17:1) (EC 6.2.1.2, 6.2.1.3), encoded by TRUNC_050__k141_30242_2.
- ATP + CoA + fa1 => AMP + PPi + Iso-C14:0 CoA in the cytosol. fatty-acid--CoA ligase (Iso-C14:0) (EC 6.2.1.2, 6.2.1.3), encoded by TRUNC_050__k141_30242_2.
- ATP + CoA + fa4 => AMP + PPi + Anteiso-C15:0 CoA in the cytosol. fatty-acid--CoA ligase (anteiso-C15:0) (EC 6.2.1.2, 6.2.1.3), encoded by TRUNC_050__k141_30242_2.
- ATP + CoA + fa3 => AMP + PPi + Iso-C15:0 CoA in the cytosol. fatty-acid--CoA ligase (Iso-C15:0) (EC 6.2.1.2, 6.2.1.3), encoded by TRUNC_050__k141_30242_2.
- ATP + CoA + fa6 => AMP + PPi + Iso-C16:0 CoA in the cytosol. fatty-acid--CoA ligase (Iso-C16:0) (EC 6.2.1.2, 6.2.1.3), encoded by TRUNC_050__k141_30242_2.
- ATP + CoA + fa11 => AMP + PPi + Iso-C17:0 CoA in the cytosol. fatty-acid--CoA ligase (Iso-C17:0) (EC 6.2.1.2, 6.2.1.3), encoded by TRUNC_050__k141_30242_2.
- ATP + CoA + Oleate => H+ + AMP + PPi + cis-octadec-9-enoyl-coa in the cytosol. acyl coa transferase (c18:1(c9)) (EC 6.2.1.2, 6.2.1.3), encoded by TRUNC_050__k141_30242_2.